KBase model GCF_000016285.1: genome-scale metabolic model of Allorhizobium ampelinum S4

The model has 1302 reactions, 1177 metabolites and 1159 genes. Metabolites by compartment: cytosol 1085, extracellular space 92.
The model file names no subsystems; reactions are grouped by the subsystem or pathway that their identifiers have in BiGG, VMH, KEGG or MetaCyc, so a group may be only a fragment of its pathway.

Subsystems (reactions, genes):
- Reactions with no subsystem: 211, 235
- Glycerophospholipid metabolism: 106, 21
- Exchange and demand reactions: 95, 0
- Purine metabolism: 64, 65
- Transport: 57, 123
- Pyrimidine metabolism: 48, 44
- Porphyrin and chlorophyll metabolism: 37, 30
- Transport, Inner Membrane: 31, 125
- Fatty acid biosynthesis: 30, 35
- Glycine, serine and threonine metabolism: 26, 37
- Arginine and proline metabolism: 25, 40
- Glycolysis / Gluconeogenesis: 21, 45
- Phenylalanine, tyrosine and tryptophan biosynthesis: 20, 21
- Cysteine and methionine metabolism: 18, 19
- Lipopolysaccharide biosynthesis: 18, 9
- Pentose phosphate pathway: 18, 24
- Fatty acid elongation: 17, 9
- Histidine metabolism: 16, 35
- Glyoxylate and dicarboxylate metabolism: 16, 28
- Folate biosynthesis: 15, 16
- Nicotinate and nicotinamide metabolism: 15, 19
- Alanine, aspartate and glutamate metabolism: 14, 29
- Valine, leucine and isoleucine degradation: 14, 19
- Ubiquinone and other terpenoid-quinone biosynthesis: 14, 19
- Inorganic Ion Transport and Metabolism: 13, 32
- Oxidative Phosphorylation: 12, 28
- Pentose and glucuronate interconversions: 12, 14
- Terpenoid backbone biosynthesis: 12, 6
- Amino sugar and nucleotide sugar metabolism: 12, 15
- Vitamin B6 metabolism: 11, 7
- Citrate cycle (TCA cycle): 11, 10
- Pantothenate and CoA biosynthesis: 11, 9
- Lysine biosynthesis: 11, 9
- Starch and sucrose metabolism: 10, 9
- Lipopolysaccharide Biosynthesis / Recycling: 10, 0
- Pyruvate metabolism: 9, 17
- Riboflavin metabolism: 9, 6
- Valine, leucine and isoleucine biosynthesis: 9, 10
- Galactose metabolism: 9, 11
- One carbon pool by folate: 8, 7
- Peptidoglycan biosynthesis: 7, 6
- Streptomycin biosynthesis: 7, 16
- Phenylalanine metabolism: 7, 9
- Thiamine metabolism: 7, 6
- Glutathione metabolism: 6, 14
- beta-Alanine metabolism: 6, 20
- Fructose and mannose metabolism: 6, 6
- Cofactor and Prosthetic Group Biosynthesis: 5, 9
- Benzoate degradation: 5, 7
- Alternate Carbon Metabolism: 5, 8
- Propanoate metabolism: 5, 4
- Inositol phosphate metabolism: 5, 7
- Lysine degradation: 5, 4
- Glycerolipid metabolism: 4, 20
- Fatty Acid Degradation: 4, 9
- Sulfur metabolism: 4, 5
- Carotenoid biosynthesis: 3, 1
- Nitrogen metabolism: 3, 5
- D-Alanine metabolism: 3, 3
- Butanoate metabolism: 3, 12
- L-idonate degradation: 3, 3
- Citric Acid Cycle: 3, 5
- D-Glutamine and D-glutamate metabolism: 3, 4
- Naphthalene degradation: 3, 1
- Synthesis and degradation of ketone bodies: 3, 6
- Cysteine Metabolism: 2, 6
- glycerol-3-phosphate to cytochrome bo oxidase electron transfer: 2, 1
- Tyrosine metabolism: 2, 1
- Tryptophan metabolism: 2, 3
- Transport, Vacuolar: 2, 3
- Transport, extracellular: 2, 2
- Carbon fixation in photosynthetic organisms: 2, 2
- Aminobenzoate degradation: 2, 7
- Ascorbate and aldarate metabolism: 2, 2
- superpathway of chorismate metabolism: 2, 1
- adenosylcobalamin biosynthesis II (aerobic): 2, 3
- aerobic respiration I (cytochrome c): 2, 6
- long-chain fatty acid activation: 2, 10
- Valine, leucine, and isoleucine metabolism: 2, 2
- Lipid A-core biosynthesis (E. coli K-12): 2, 0
- Biosynthesis of siderophore group nonribosomal peptides: 1, 2
- superpathway of (Kdo)2-lipid A biosynthesis: 1, 1
- (aminomethyl)phosphonate degradation: 1, 1
- Polycyclic aromatic hydrocarbon degradation: 1, 1
- Purine and Pyrimidine Biosynthesis: 1, 1
- poly(ribitol phosphate) wall teichoic acid biosynthesis I (B. subtilis): 1, 1
- Cyanoamino acid metabolism: 1, 4
- superpathway of phospholipid biosynthesis I (bacteria): 1, 2
- Peptidoglycan Metabolism: 1, 2
- superoxide radicals degradation: 1, 1
- choline-O-sulfate degradation: 1, 1
- TCA cycle VII (acetate-producers): 1, 1
- Methane metabolism: 1, 1
- Dioxin degradation: 1, 1
- Oxidoreduction of electron transfer metabolites: 1, 15
- rubber biosynthesis: 1, 1
- Alanine and Aspartate Metabolism: 1, 4
- formaldehyde oxidation II (glutathione-dependent): 1, 2
- heterolactic fermentation: 1, 2
- ATP biosynthesis: 1, 6
- Biotin metabolism: 1, 1
- L-methionine salvage from L-homocysteine: 1, 1
- Methionine and cysteine metabolism: 1, 2
- Carbon fixation pathways in prokaryotes: 1, 4
- superpathway of cytosolic glycolysis (plants), pyruvate dehydrogenase and TCA cycle: 1, 3
- Styrene degradation: 1, 1
- Carbohydrates and related molecules: 1, 1
- trehalose biosynthesis I: 1, 1
- Inositol Metabolism: 1, 1
- Nucleotide Metabolism: 1, 1
- arsenic detoxification (mammals): 1, 1
- superpathway of histidine, purine, and pyrimidine biosynthesis: 1, 1
- Transport, Outer Membrane Porin: 1, 2
- Respiration: 1, 2
- pentose phosphate pathway (oxidative branch) I: 1, 2
- Fatty acid activation: 1, 10
- L-isoleucine degradation I: 1, 0
- Toluene degradation: 1, 0
- L-lysine biosynthesis I: 1, 0
- Fatty acid synthesis: 1, 0
- Lipids: 1, 0
- Teichoic acid biosynthesis: 1, 0

Biomass reaction GramNegativeBiomass auto biomass: 35.5403 H2O + 40.1102 ATP + 0.00309647 NAD + 0.00309647 NADP + 0.00309647 CoA + 0.00309647 FAD + 0.00309647 Pyridoxal phosphate + 0.00309647 S-Adenosyl-L-methionine + 0.219088 L-Glutamate + 0.00309647 Heme + 0.00309647 Mn2+ + 0.50987 Glycine + 0.00309647 Zn2+ + 0.427934 L-Alanine + 0.135407 GTP + 0.285438 L-Lysine + 0.200831 L-Aspartate + 0.00309647 GSH + 0.00309647 Sulfate + 0.246697 L-Arginine + 0.0841036 CTP + 0.219088 L-Glutamine + 0.179456 L-Serine + 0.00309647 TPP + 0.00309647 Cu2+ + 0.127801 L-Methionine + 0.0908319 UTP + 0.00309647 Ca2+ + 0.0472019 L-Tryptophan + 0.154519 L-Phenylalanine + 0.120677 L-Tyrosine + 0.0761465 L-Cysteine + 0.00309647 Tetrahydrofolate + 0.00309647 Cl- + 0.375389 L-Leucine + 0.0136165 dATP + 0.00309647 Putrescine + 0.0792636 L-Histidine + 0.184355 L-Proline + 0.200831 L-Asparagine + 0.00309647 Co2+ + 0.352233 L-Valine + 0.211073 L-Threonine + 0.00309647 Calomide + 0.00309647 10-Formyltetrahydrofolate + 0.00309647 K+ + 0.00309647 Riboflavin + 0.0184223 dGTP + 0.00309647 Mg + 0.00309647 Spermidine + 0.241799 L-Isoleucine + 0.00309647 5-Methyltetrahydrofolate + 0.0184223 dCTP + 0.0136165 TTP + 0.00309647 Siroheme + 0.0250106 Bactoprenyl diphosphate + 0.00309647 Fe2+ + 0.00309647 fe3 + 0.00309647 ACP + 0.00309647 2-Demethylmenaquinone 8 + 0.0250106 core oligosaccharide lipid A + 0.00309647 Menaquinone 8 + 0.010648 phosphatidylethanolamine dioctadecanoyl + 0.010648 Phosphatidylglycerol dioctadecanoyl + 0.00309647 Ubiquinone-8 + 0.0250106 Peptidoglycan polymer (n subunits) + 0.010648 Diisoheptadecanoylphosphatidylethanolamine + 0.010648 Dianteisoheptadecanoylphosphatidylethanolamine + 0.010648 Diisoheptadecanoylphosphatidylglycerol + 0.010648 Dianteisoheptadecanoylphosphatidylglycerol + 0.010648 Stearoylcardiolipin (B. subtilis) + 0.010648 Isoheptadecanoylcardiolipin (B. subtilis) + 0.010648 Anteisoheptadecanoylcardiolipin (B. subtilis) + Protein biosynthesis + DNA replication + RNA transcription => 40 ADP + 39.9969 Phosphate + 0.484596 PPi + 40 H+ + 0.00309647 Dimethylbenzimidazole + 0.00309647 Cobinamide + Biomass + 0.00309647 apo-ACP + 0.0250106 Peptidoglycan polymer (n-1 subunits)